. (ModelSEED/MicrobiomeNotebooks): Pyruvate metabolism
Organism: Adlercreutzia equolifaciens DSM 19450
3 reactions and 3 genes.
The model file names no subsystems; reactions are grouped by the subsystem or pathway that their identifiers have in BiGG, VMH, KEGG or MetaCyc, so a group may be only a fragment of its pathway.

1. (S)-Malate:NADP+ oxidoreductase(oxaloacetate-decarboxylating) (rxn00161_c0), EC 1.1.1.40
   NADP + L-Malate → NADPH + CO2 + Pyruvate  (cytosol)
   Genes: JACNIE_06985

2. ATP:pyruvate,phosphate phosphotransferase (rxn00151_c0), EC 2.7.9.1
   ATP + Phosphate + Pyruvate → PPi + AMP + Phosphoenolpyruvate + 2 H+  (cytosol)
   Genes: JACNIE_06445

3. (R)-S-Lactoylglutathione methylglyoxal-lyase (isomerizing) (rxn01834_c0), EC 4.4.1.5
   (R)-S-Lactoylglutathione ⇌ GSH + 2-Oxopropanal  (cytosol)
   Genes: JACNIE_00195